Cardiolipin Biosynthesis CL(12:0/12:0/15:1(11Z)/25:0) (SMP0005139, PW005937)

Organism: Saccharomyces cerevisiae
Category: Metabolic

Reactions:
1. Hydrogen Ion + Glycerone phosphate + NADPH => NADP + Glycerol 3-phosphate
2. (2E)-Hexadecenoyl-CoA + Glycerol 3-phosphate => Coenzyme A + 1-palmitoylglycerol 3-phosphate; catalyst: Glycerol-3-phosphate O-acyltransferase (GPT2, SCT1)
3. Palmityl-CoA + 1-palmitoylglycerol 3-phosphate => Coenzyme A + PA(12:0/12:0); catalyst: oleoyl-CoA: lysophosphatidate acyltransferase (LOA1, ALE1, TGL4, SLC1, TGL5)
4. Transport: PA(12:0/12:0) [Endoplasmic Reticulum] => PA(12:0/12:0) [Mitochondrial Outer Membrane]; transporter: ERMES COMPLEX (MMM1, MDM12, MDM10, MDM34)
5. Transport: PA(12:0/12:0) [Mitochondrial Outer Membrane] => PA(12:0/12:0) [Inner Membrane]; transporter: Ups1/Mdm35p heterodimer (UPS1, MDM35)
6. Cytidine triphosphate + Hydrogen Ion + PA(12:0/12:0) => CDP-DG(12:0/12:0) + Pyrophosphate; catalyst: Phosphatidate cytidylyltransferase (CDS1, TAM41); EC 2.7.7.41
7. CDP-DG(12:0/12:0) + Glycerol 3-phosphate => Cytidine monophosphate + PGP(12:0/12:0) + Hydrogen Ion; catalyst: CDP-diacylglycerol--glycerol-3-phosphate 3-phosphatidyltransferase (PGS1); EC 2.7.8.5
8. Water + PGP(12:0/12:0) => PG(12:0/12:0) + Phosphate; catalyst: Phosphatidylglycerophosphatase GEP4, mitochondrial (GEP4); EC 3.1.3.27
9. PG(12:0/12:0) + CDP-DG(15:1(11Z)/25:0) => Cytidine monophosphate + CL(12:0/12:0/15:1(11Z)/25:0) + Hydrogen Ion; catalyst: Cardiolipin synthase (CMP-forming) (CRD1); EC 2.7.8.41
10. CL(12:0/12:0/15:1(11Z)/25:0) => CL(12:0/12:0/15:1(11Z)/25:0) (the change is not specified)
11. CL(12:0/12:0/15:1(11Z)/25:0) => 1-MLCL(0:0/16:0/16:0/16:0); catalyst: lipase Cldp1 (CENPK1137D_3078)
12. 1-MLCL(0:0/16:0/16:0/16:0) => 2-MLCL(16:0/16:0/16:0/0:0)
13. 2-MLCL(16:0/16:0/16:0/0:0) => 2-MLCL(16:0/16:0/16:0/0:0) (the change is not specified)
14. 2-MLCL(16:0/16:0/16:0/0:0) => CL(12:0/12:0/15:1(11Z)/25:0); catalyst: transacylase Taz1p (CENPK1137D_1833)

Proteins:
Glycerol-3-phosphate O-acyltransferase 2 (GPT2, P36148); Glycerol-3-phosphate O-acyltransferase 1 (SCT1, P32784); acyl-CoA:lyso-phospholipid acyltransferase (ALE1, Q08548); Probable 1-acyl-sn-glycerol-3-phosphate acyltransferase (SLC1, P33333); Lipase 4 (TGL4, P36165); Lysophosphatidic acid:oleoyl-CoA acyltransferase 1 (LOA1, Q06508); Lipase 5 (TGL5, Q12043); CDP-diacylglycerol--glycerol-3-phosphate 3-phosphatidyltransferase (PGS1, P25578); Phosphatidate cytidylyltransferase, mitochondrial (TAM41, P53230); Phosphatidylglycerophosphatase GEP4, mitochondrial (GEP4, P38812); Protein UPS1, mitochondrial (UPS1, Q05776); Mitochondrial distribution and morphology protein 34 (MDM34, P53083); Phosphatidate cytidylyltransferase (CDS1, P38221); Mitochondrial distribution and morphology protein 35 (MDM35, O60200); Maintenance of mitochondrial morphology protein 1 (MMM1, P41800); Mitochondrial distribution and morphology protein 10 (MDM10, P18409); Mitochondrial distribution and morphology protein 12 (MDM12, Q92328); Cardiolipin synthase (CMP-forming) (CRD1, Q07560); lipase Cldp1 (CENPK1137D_3078, N1P9W4); transacylase Taz1p (CENPK1137D_1833, N1NWI7)

Metabolites:
(2E)-Hexadecenoyl-CoA; 1-MLCL(0:0/16:0/16:0/16:0); 1-palmitoylglycerol 3-phosphate; 2-MLCL(16:0/16:0/16:0/0:0); CDP-DG(12:0/12:0); CDP-DG(15:1(11Z)/25:0); CL(12:0/12:0/15:1(11Z)/25:0); Coenzyme A; Cytidine monophosphate; Cytidine triphosphate; Glycerol 3-phosphate; Glycerone phosphate; Hydrogen Ion; NADP; NADPH; PA(12:0/12:0); PG(12:0/12:0); PGP(12:0/12:0); Palmityl-CoA; Phosphate; Pyrophosphate; Water

Description:
The biosynthesis of cardiolipin (CL) begins in the endoplasmic reticulum. Glycerone phosphate interacts with an NADPH resulting in the release of NADP and glycerol 3-phosphate. Glycerol 3-phosphate reacts with glycerol-3-phosphate O-acyltransferase resulting in the release of 1-acyl-sn-glycerol 3-phosphate (lysophosphatidic acid or LysoPA). The resulting compound reacts with an acyl-CoA via lysophosphatidate acyltransferase, resulting in the release of a phosphatidic acid (PA or 1,2-diacyl-sn-glycerol 3-phosphate). Phosphatidic acid is transported to the mitochondrial outer membrane. Once in, it gets transported into the mitochondrial inner membrane. The phosphatidic acid reacts with cytidine triphosphate through a phosphatidate cytidyltransferase resulting in the release of a CDP-diacylglycerol (CDP-DG). The resulting compound reacts with a glycerol 3-phosphate through a CDP-diacylglycerol-glycerol-3-phosphate 3-phosphatidyltransferase resulting in the release of cytidine monophosphate and phosphatidylglycerophosphate (PGP). PGP reacts with phosphatidylglycerophosphatase GEP4 resulting in the release of phosphatidylglycerol (PG). PG reacts with a CDP-DG through a cardiolipin synthase resulting in the release of CL and cytidine monophosphate. Cardiolipin remodelling begins with the removal of an acyl chain to form 1-monolysocardiolipin (1-MLCL) via the lipase Cld1p. This is followed by the enzyme Taz1p transferring an acyl chain from a phospholipid (e.g. phosphatidylcholine) to reform cardiolipin.